# Rhamnolipid Biosynthesis diRL(10:0(3-OH)/10:0(3-OH)) (SMP0122399)

Organism: Pseudomonas aeruginosa
Category: Metabolite Pathway / Metabolic

## Reactions among these elements
1. 2 (3R)-3-Hydroxyacyl-[acyl-carrier protein]  + Water => HAA(10:0(3-OH)/10:0(3-OH)) + Hydrogen Ion + 2 [Acyl-carrier protein]; catalyst: Rhamnosyltransferase subunit A (rhlA)
2. Glucose 6-phosphate <=> Glucose 1-phosphate; catalyst: Phosphomannomutase/phosphoglucomutase (algC)
3. Thymidine 5'-triphosphate + Glucose 1-phosphate => dTDP-D-glucose + Pyrophosphate; catalyst: Glucose-1-phosphate thymidylyltransferase
4. dTDP-D-glucose => dTDP-4-dehydro-6-deoxy-D-glucose + Water; catalyst: dTDP-glucose 4,6-dehydratase
5. dTDP-4-dehydro-6-deoxy-D-glucose <=> dTDP-4-dehydro-β-L-rhamnose; catalyst: dTDP-4-dehydrorhamnose 3,5-epimerase (rmlC)
6. dTDP-4-dehydro-β-L-rhamnose + NADPH + Hydrogen Ion => NADP + dTDP-β-L-rhamnose; catalyst: dTDP-4-Dehydrorhamnose reductase, dTDP-4-dehydrorhamnose reductase

## Proteins
Phosphomannomutase/phosphoglucomutase (algC, P26276); dTDP-4-dehydrorhamnose 3,5-epimerase (rmlC, Q7AYQ8); dTDP-4-dehydrorhamnose 3,5-epimerase (rmlC, Q9HU21); 3-(3-Hydroxydecanoyloxy)decanoate synthase (rhlA, Q51559); Glucose-1-phosphate thymidylyltransferase; dTDP-glucose 4,6-dehydratase; dTDP-4-dehydrorhamnose reductase; Rhamnosyltransferase chain B; Rhamnosyltransferase 2

## Genes in the diagram
rmlA, rmlB, rmlD, rhlB, rhlC

## Metabolites
(3R)-3-Hydroxyacyl-[acyl-carrier protein] ; [ACP]; [Acyl-carrier protein]; diRL(10:0(3-OH)/10:0(3-OH)); dTDP-4-dehydro-6-deoxy-D-glucose; dTDP-4-dehydro-β-L-rhamnose; dTDP-D-glucose; dTDP-β-L-rhamnose; Fatty acid; Glucose 1-phosphate; Glucose 6-phosphate; HAA(10:0(3-OH)/10:0(3-OH)); Hydrogen Ion; Magnesium; monoRL(10:0(3-OH)/10:0(3-OH)); NAD; NADP; NADPH; Pyrophosphate; Thymidine 5'-triphosphate; Water

## Summary
Rhamnolipids (RL) consist of a fatty acyl moiety composed of a 3-(3-hydroxyalkanoyloxy)alkaloid acid (HAA) and a sugar moiety composed of one or two rhamnose sugars. Rhamnolipids function as surfactants and virulence factors and are involved in biofilm formation and cell motility. The rhamnose sugar component is produced via the dTDP-L-rhamnose biosynthetic pathway which forms dTDP-L-rhamnose from glucose 6-phosphate (G6P) in five steps. First, glucose 6-phosphate is converted into glucose 1-phosphate (G1P) via the enzyme phosphoglucomutase (AlgC). Second, glucose 1-phosphate is converted into dTDP-D-glucose via the enzyme glucose-1-phosphate thymidylyltransferase (RmlA). Third, dTDP-D-glucose is converted into dTDP-4-dehydro-6-deoxy-D-glucose via the enzyme dTDP-glucose 4,6-dehydratase (RmlB). Fourth, dTDP-4-dehydro-6-deoxy-D-glucose is converted into dTDP-4-dehydro-L-rhamnose via the enzyme dTDP-4-dehydrorhamnose 3,5-epimerase (RmlC). Fifth, dTDP-4-dehydro-L-rhamnose is converted into dTDP-L-rhamnose via the enzyme dTDP-4-dehydrorhamnose reductase (RmlD). The HAA component is synthesized from 3-hydroxyacyl-[acyl-carrier protein] diverted from fatty acid biosynthesis via the enzyme 3-(3-hydroxydecanoyloxy)decanoate synthase (RhIA). The final step in rhamnolipid biosynthesis is the formation of the glycosidic link between the rhamnose sugar component and the HAA component. This is accomplished by two rhamnosyltransferases (RhlB and RhlC) which catalyze sequential glycosyl transfer reactions to first form mono-rhamnolipids (via RhIB) and then di-rhamnolipids (via RhIC). RHlA, RHlB, and RHlC are associated with the inner membrane.

## References
PMID 16160828, PMID 10521708, PMID 30919102, PMID 28599506, PMID 18326581, PMID 1903398, PMID 7515870, PMID 10984043